Metabolic pathways - Ureaplasma diversum
KEGG pathway ude01100
Organism: Ureaplasma diversum (Prokaryotes > Bacteria > Mycoplasmatota > Ureaplasma)
The steps and any description are KEGG's general ones. This genome's genes are matched to them by orthology.
Only part of this genome's gene assignments is listed here.
Class: Pathway map

Reactions
* D-Glyceraldehyde 3-phosphate + Glycerone phosphate <=> D-Fructose 1,6-bisphosphate. D-Fructose 1,6-bisphosphate <=> Glycerone phosphate + D-Glyceraldehyde 3-phosphate (R01068, EC 4.1.2.13). Catalysed by fructose-bisphosphate aldolase, class II: JM47_03755.
* D-Erythrose 4-phosphate + Glycerone phosphate <=> Sedoheptulose 1,7-bisphosphate. Sedoheptulose 1,7-bisphosphate <=> Glycerone phosphate + D-Erythrose 4-phosphate (R01829, EC 4.1.2.13). Catalysed by fructose-bisphosphate aldolase, class II: JM47_03755.
* D-Ribose 5-phosphate <=> D-Ribulose 5-phosphate (R01056, EC 5.3.1.6). Catalysed by ribose 5-phosphate isomerase B: JM47_00030.
* D-Xylulose 5-phosphate <=> D-Ribulose 5-phosphate. D-Ribulose 5-phosphate <=> D-Xylulose 5-phosphate (R01529, EC 5.1.3.1). Catalysed by ribulose-phosphate 3-epimerase: JM47_02490.
* GTP <=> Formamidopyrimidine nucleoside triphosphate. GTP + H2O <=> Formamidopyrimidine nucleoside triphosphate (R00428, EC 3.5.4.16). Catalysed by GTP cyclohydrolase I: JM47_01830.
* Formamidopyrimidine nucleoside triphosphate <=> 2,5-Diaminopyrimidine nucleoside triphosphate. Formamidopyrimidine nucleoside triphosphate + H2O <=> 2,5-Diaminopyrimidine nucleoside triphosphate + Formate (R05046, EC 3.5.4.16). Catalysed by GTP cyclohydrolase I: JM47_01830.
* 2,5-Diaminopyrimidine nucleoside triphosphate <=> 2,5-Diamino-6-(5'-triphosphoryl-3',4'-trihydroxy-2'-oxopentyl)-amino-4-oxopyrimidine (R05048, EC 3.5.4.16). Catalysed by GTP cyclohydrolase I: JM47_01830.
* 2,5-Diamino-6-(5'-triphosphoryl-3',4'-trihydroxy-2'-oxopentyl)-amino-4-oxopyrimidine <=> 7,8-Dihydroneopterin 3'-triphosphate. 7,8-Dihydroneopterin 3'-triphosphate + H2O <=> 2,5-Diamino-6-(5'-triphosphoryl-3',4'-trihydroxy-2'-oxopentyl)-amino-4-oxopyrimidine (R04639, EC 3.5.4.16). Catalysed by GTP cyclohydrolase I: JM47_01830.
* 2-Phospho-D-glycerate <=> Phosphoenolpyruvate. 2-Phospho-D-glycerate <=> Phosphoenolpyruvate + H2O (R00658, EC 4.2.1.11). Catalysed by enolase 1/2/3: eno (JM47_00675).
* D-Mannose 6-phosphate <=> D-Mannose 1-phosphate (R01818, EC 5.4.2.8). Catalysed by phosphomannomutase: JM47_00205.
* D-Glyceraldehyde 3-phosphate <=> 3-Phospho-D-glycerate. D-Glyceraldehyde 3-phosphate + NADP+ + H2O <=> 3-Phospho-D-glycerate + NADPH + H+ (R01058, EC 1.2.1.9). Catalysed by glyceraldehyde-3-phosphate dehydrogenase (NADP+): JM47_02565.
* dTMP <=> dTDP. ATP + dTMP <=> ADP + dTDP (R02094, EC 2.7.4.9). Catalysed by dTMP kinase: JM47_03500.
* S-Adenosyl-L-methionine <=> S-Adenosyl-L-homocysteine. S-Adenosyl-L-methionine + DNA cytosine <=> S-Adenosyl-L-homocysteine + 5-Methylcytosine in DNA (R04858, EC 2.1.1.37). Catalysed by DNA (cytosine-5)-methyltransferase 1: JM47_03195.
* D-Fructose 1-phosphate <=> Glycerone phosphate. D-Fructose 1-phosphate <=> Glycerone phosphate + D-Glyceraldehyde (R02568, EC 4.1.2.13). Catalysed by fructose-bisphosphate aldolase, class II: JM47_03755.
* dUDP <=> dUMP. ATP + dUMP <=> ADP + dUDP (R02098, EC 2.7.4.9). Catalysed by dTMP kinase: JM47_03500.
* Nicotinate D-ribonucleotide <=> Nicotinate. Nicotinate D-ribonucleotide + Diphosphate + ADP + Orthophosphate <=> Nicotinate + 5-Phospho-alpha-D-ribose 1-diphosphate + ATP + H2O + H+ (R01724, EC 6.3.4.21). Catalysed by nicotinate phosphoribosyltransferase: JM47_02950.
* Thymidine <=> dTMP. ATP + Thymidine <=> ADP + dTMP (R01567, EC 2.7.1.21). Catalysed by thymidine kinase: JM47_03745.
* Urea <=> HCO3-. Urea + 2 H2O <=> HCO3- + 2 Ammonia (R13420, EC 3.5.1.5). Catalysed by urease subunit alpha: ureC (JM47_01185).
* Cys-Gly <=> Glycine + L-Cysteine. Cys-Gly + H2O <=> L-Cysteine + Glycine (R00899, EC 3.4.11.1). Catalysed by leucyl aminopeptidase: JM47_00575.
* R-S-Cysteinylglycine <=> S-Substituted L-cysteine. R-S-Cysteinylglycine + H2O <=> S-Substituted L-cysteine + Glycine (R04951, EC 3.4.11.1). Catalysed by leucyl aminopeptidase: JM47_00575.
* Glutathione disulfide <=> Glutathione. Hydrogen peroxide + 2 Glutathione <=> Glutathione disulfide + 2 H2O (R00274, EC 1.11.1.9). Catalysed by glutathione peroxidase: JM47_01205.
* L-Asparagine <=> L-Aspartate. ATP + L-Aspartate + Ammonia <=> AMP + Diphosphate + L-Asparagine (R00483, EC 6.3.1.1). Catalysed by aspartate--ammonia ligase: JM47_02570.
* Deoxyuridine <=> dUMP. ATP + Deoxyuridine <=> ADP + dUMP (R02099, EC 2.7.1.21). Catalysed by thymidine kinase: JM47_03745.
* 2-Deoxy-D-ribose 5-phosphate <=> D-Glyceraldehyde 3-phosphate. 2-Deoxy-D-ribose 5-phosphate <=> D-Glyceraldehyde 3-phosphate + Acetaldehyde (R01066, EC 4.1.2.4). Catalysed by deoxyribose-phosphate aldolase: JM47_03270.
* D-Allose 6-phosphate <=> D-Allulose 6-phosphate (R09030, EC 5.3.1.6). Catalysed by ribose 5-phosphate isomerase B: JM47_00030.
* L-Selenocysteine <=> L-Alanine + Hydrogen selenide. L-Selenocysteine + Reduced acceptor <=> Hydrogen selenide + L-Alanine + Acceptor (R03599, EC 4.4.1.16). Catalysed by cysteine desulfurase / selenocysteine lyase: JM47_02510.

Other genes on the map
* JM47_00905: ATP synthase F0F1 subunit B [K02109]
* JM47_00895: hypothetical protein [K02113]
* JM47_00870: ATP synthase subunit epsilon [K02114]

Modules complete in this genome
* F-type ATPase, prokaryotes and chloroplasts (M00157)
